AGORA2 Helicobacter pylori HP260ASii: Aminosugar metabolism
Organism: Helicobacter pylori HP260ASii
9 reactions and 11 genes.
Reactions are grouped by the subsystem they have in other AGORA2 strains.

reaction | equation | compartment | EC | gene rule | PMID
Phosphoacetylglucosamine Mutase | N-acetyl-D-glucosamine 6-phosphate(2-) <-> N-Acetyl-D-glucosamine 1-phosphate | cytoplasm | 5.4.2.3 | HMPREF1450_RS07600 or WP_001952492.1 | -
UDP-N-Acetylglucosamine Diphosphorylase | N-Acetyl-D-glucosamine 1-phosphate + proton + UTP -> Diphosphate + UDP-N-acetyl-alpha-D-glucosamine(2-) | cytoplasm | 2.7.7.23 | 1159078.3.1017_5_4.peg | -
UDP-N-Acetylglucosamine 4-Epimerase | UDP-N-acetyl-alpha-D-glucosamine(2-) <-> UDP-N-acetyl-D-galactosamine(2-) | cytoplasm | 5.1.3.7 | HMPREF1450_RS07310 | -
UDP-N-acetylglucosamine acyltransferase | (R)-3-Hydroxytetradecanoyl-[acyl-carrier protein] + UDP-N-acetyl-alpha-D-glucosamine(2-) <-> acyl carrier protein + UDP-3-O-(3-hydroxytetradecanoyl)-N-acetylglucosamine | cytoplasm | 2.3.1.129 | WP_001951994.1 or HMPREF1450_RS10075 | -
UDP-N-acetylglucosamine 1-carboxyvinyltransferase (EC 2.5.1.7) | Phosphoenolpyruvate + UDP-N-acetyl-alpha-D-glucosamine(2-) <-> hydrogenphosphate + UDP-N-acetyl-3-O-(1-carboxyvinyl)-D-glucosamine | cytoplasm | 2.5.1.7 | HMPREF1450_RS09610 or WP_001952074.1 | -
CMP Sialic Acid Synthase | N-acetylneuraminate + CTP -> CMP-N-acetyl-beta-neuraminate(2-) + Diphosphate | cytoplasm | 2.7.7.43 | HMPREF1450_RS08625 | -
UDPglucosamine 4-epimerase | UDP-glucosamine <-> UDP-galactosamine | cytoplasm | - | HMPREF1450_RS07310 | -
Glucosamine-6-Phosphate Deaminase | D-Glucosamine 6-phosphate + Water -> D-Fructose 6-phosphate + Ammonium | cytoplasm | 3.5.99.6 | WP_001935707.1 | -
Glutamine-Fructose-6-Phosphate Transaminase | D-Fructose 6-phosphate + L-glutamine -> D-Glucosamine 6-phosphate + L-glutamate | cytoplasm | 2.6.1.16 | 1159078.3.262.peg | -

Genes: HMPREF1450_RS07600, WP_001952492.1, HMPREF1450_RS08625, HMPREF1450_RS07310, WP_001935707.1, 1159078.3.262.peg, WP_001951994.1, HMPREF1450_RS10075, HMPREF1450_RS09610, WP_001952074.1, 1159078.3.1017_5_4.peg